One subsystem of Ruminococcus gnavus ATCC 29149 (medlocklab/iterative_pfba), a genome-scale metabolic model of Mediterraneibacter gnavus ATCC 29149: 3 reactions and 3 genes.
The model file names no subsystems; reactions are grouped by the subsystem or pathway that their identifiers have in BiGG, VMH, KEGG or MetaCyc, so a group may be only a fragment of its pathway.

reaction | equation | compartment | EC | gene rule | PMID
6-Amino-2-oxohexanoate cyclation | 2-Oxo-6-aminocaproate -> H2O + H+ + delta1-Piperideine-2-carboxylate | cytosol | - | - | -
N2-(D-1-carboxylethyl)-L-lysine:NADP+ oxidoreductase (L-lysine-forming) | H2O + NADP + Lysopine <-> NADPH + Pyruvate + L-Lysine + H+ | cytosol | 1.5.1.16 | 411470__SBML_DOT)SBML_DOT__peg_._2631 | -
L-lysine carboxy-lyase (cadaverine-forming) | L-Lysine + H+ -> CO2 + Cadaverine | cytosol | 4.1.1.18 | 411470__SBML_DOT)SBML_DOT__peg_._2594 | -

Genes: 411470__SBML_DOT, SBML_DOT__peg_._2594, SBML_DOT__peg_._2631

Subsystem: Lysine degradation